One subsystem of 2702.157 (emmamglass/Gardnerella_Pangenome), a genome-scale metabolic model of Gardnerella vaginalis: 20 reactions and 17 genes.
The model file names no subsystems; reactions are grouped by the subsystem or pathway that their identifiers have in BiGG, VMH, KEGG or MetaCyc, so a group may be only a fragment of its pathway.
The model names genes by KEGG entries, such as gvh:HMPREF9231_0552. These are probably homologs, not this organism's own genes.

1. Serine Acetyltransferase, EC 2.3.1.30
   Acetyl-CoA + L-Serine ⇌ CoA + O-Acetyl-L-serine  (cytosol)
   Genes: gvh:HMPREF9231_0552 or mpl:Mpal_1220

2. Cysteine Synthase, EC 2.5.1.47, 2.5.1.65
   H2S + O-Acetyl-L-serine → Acetate + L-Cysteine  (cytosol)
   Genes: gvg:HMPREF0421_21031 or pfla:Pflav_073950

3. O-Acetyl-L-Homoserine Acetate-Lyase (L-Homocysteine Forming)
   H2S2O3 + O-Acetyl-L-homoserine + trdrd ⇌ Acetate + H+ + Sulfite + Homocysteine + trdox  (cytosol)

4. 5-Methyltetrahydrofolate:L-homocysteine S-methyltransferase, EC 2.1.1.13
   Homocysteine + 5-Methyltetrahydrofolate ⇌ L-Methionine + Tetrahydrofolate  (cytosol)
   Genes: daa:AKL17_2636

5. Methionine Adenosyltransferase, EC 2.5.1.6
   H2O + ATP + L-Methionine → Phosphate + PPi + S-Adenosyl-L-methionine + H+  (cytosol)
   Genes: geq:CG018_04705 or gva:HMPREF0424_0913

6. DNA (cytosine-5-)-methyltransferase, EC 2.1.1.37
   DNA cytosine + S-Adenosyl-L-methionine ⇌ DNA 5-methylcytosine + S-Adenosyl-homocysteine + H+  (cytosol)
   Genes: ank:AnaeK_3948

7. S-Adenosyl-L-homocysteine homocysteinylribohydrolase, EC 3.2.2.9
   H2O + S-Adenosyl-homocysteine ⇌ S-Ribosylhomocysteine + Adenine  (cytosol)
   Genes: gva:HMPREF0424_0220

8. 5'-methylthioadenosine nucleosidase, EC 3.2.2.16, 3.2.2.9
   5-Methylthioadenosine + H2O ⇌ 5-Methylthio-D-ribose + Adenine  (cytosol)
   Genes: gva:HMPREF0424_0220

9. S-(5-deoxy-D-ribos-5-yl)-L-homocysteine homocysteine-lyase[(4S)-4,5-dihydroxypentan-2,3-dione-forming], EC 4.4.1.21
   S-Ribosylhomocysteine → N-(3-Oxododecanoyl)homoserine lactone + Homocysteine  (cytosol)
   Genes: gva:HMPREF0424_1054

10. 5-Methyltetrahydropteroyltriglutamate---Homocysteine S-Methyltransferase, EC 2.1.1.14
   Homocysteine + 5-Methyltetrahydropteroyltri-L-glutamate → L-Methionine + Tetrahydropteroyltri-L-glutamate  (cytosol)
   Genes: gva:HMPREF0424_0934

11. CGT, EC 2.6.1.1, 2.6.1.3
   Mercaptopyruvate + L-Glutamate ⇌ L-Cysteine + 2-Oxoglutarate  (cytosol)
   Genes: gva:HMPREF0424_1220

12. L-Cysteate:2-oxoglutarate aminotransferase, EC 2.6.1.1
   L-Cysteate + 2-Oxoglutarate ⇌ 3-Sulfopyruvate + L-Glutamate  (cytosol)
   Genes: gva:HMPREF0424_1220

13. 3-Sulfino-L-Alanine:2-Oxoglutarate Aminotransferase, EC 2.6.1.1
   3-Sulfinoalanine + 2-Oxoglutarate ⇌ 3-Sulfinopyruvate + L-Glutamate  (cytosol)
   Genes: gva:HMPREF0424_1220

14. (R)-2-hydroxyacid:NAD+ oxidoreductase, EC 1.1.1.272, 1.1.1.337
   (2R)-3-Sulfolactate + NAD ⇌ NADH + H+ + 3-Sulfopyruvate  (cytosol)
   Genes: gva:HMPREF0424_0584

15. 3-Mercaptolactate:NAD+ oxidoreductase, EC 1.1.1.27
   3-Mercaptolactate + NAD ⇌ NADH + H+ + Mercaptopyruvate  (cytosol)
   Genes: gva:HMPREF0424_0663

16. L-Serine hydro-lyase (deaminating), EC 4.3.1.17
   L-Serine ⇌ Dehydroalanine + H2O  (cytosol)
   Genes: gva:HMPREF0424_0569

17. Homoserine O-Succinyltransferase, EC 2.3.1.46
   Succinyl-CoA + L-Homoserine → O-Succinyl-L-homoserine + CoA  (cytosol)
   Genes: gva:HMPREF0424_0141

18. Acetyl-CoA:L-homoserine O-acetyltransferase, EC 2.3.1.31
   Acetyl-CoA + L-Homoserine → CoA + O-Acetyl-L-homoserine  (cytosol)
   Genes: gva:HMPREF0424_0141

19. O-Acetyl-L-Homoserine:Hydrogen Sulfide S-(3-Amino-3-Carboxypropyl)Transferase, EC 2.5.1.49, 4.2.99.10
   O-Acetyl-L-homoserine + H2S → Acetate + Homocysteine  (cytosol)
   Genes: gva:HMPREF0424_0640

20. L-Cystathionine L-Homocysteine-Lyase (Deaminating; Pyruvate-Forming), EC 4.4.1.8
   (2R)-2-azaniumyl-4-{[(2R)-2-azaniumyl-2-carboxylatoethyl]sulfanyl}butanoate + H2O → NH3 + Pyruvate + Homocysteine  (cytosol)

Subsystem: Cysteine and methionine metabolism